Polyketide sugar unit biosynthesis in Desulfotomaculum acetoxidans (strain ATCC 49208 / DSM 771 / VKM B-1644)
Subsystem of Path2Models BMID000000140667, a genome-scale metabolic model of Desulfotomaculum acetoxidans (strain ATCC 49208 / DSM 771 / VKM B-1644). It holds 4 reactions and 15 genes.
The model assigns no subsystems; reactions are grouped by the KEGG pathway of their KEGG reaction, so a group may be only a fragment of its pathway. Arrows are two-way because the pipeline did not curate directions.

1. dTDP-6-deoxy-L-talose:NADP+ 4-oxidoreductase, EC 1.1.1.133, 1.1.1.134
   H(+) + dTDP-4-dehydro-6-deoxy-L-mannose(2-) + NADPH <=> NADP(+) + dTDP-6-deoxy-beta-L-mannose  (intracellular)
   Genes: Dtox_4129 or Dtox_4140 or MetaCyc_GHUF_4224_MONOMER or MetaCyc_GHUF_4235_MONOMER

2. dTDP-4-dehydro-6-deoxy-D-glucose 3,5-epimerase, EC 5.1.3.13
   dTDP-4-dehydro-6-deoxy-L-mannose(2-) <=> dTDP-4-dehydro-6-deoxy-alpha-D-glucose  (intracellular)
   Genes: Dtox_4129 or Dtox_4139 or MetaCyc_GHUF_4234_MONOMER

3. dTDPglucose 4,6-hydro-lyase, EC 4.2.1.46
   H2O + dTDP-4-dehydro-6-deoxy-alpha-D-glucose <=> dTDP-alpha-D-glucose  (intracellular)
   Genes: Dtox_4128 or Dtox_4138 or MetaCyc_GHUF_4223_MONOMER or MetaCyc_GHUF_4233_MONOMER

4. dTTP:alpha-D-glucose-1-phosphate thymidylyltransferase, EC 2.7.7.24, 2.7.7.33
   H(+) + diphosphate(3-) + dTDP-alpha-D-glucose <=> H(+) + dTTP(3-) + alpha-D-glucose 1-phosphate(2-)  (intracellular)
   Genes: Dtox_2860 or Dtox_4130 or Dtox_4141 or MetaCyc_GHUF_2930_MONOMER or MetaCyc_GHUF_4225_MONOMER

Genes: Dtox_4129, Dtox_4140, MetaCyc_GHUF_4224_MONOMER, MetaCyc_GHUF_4235_MONOMER, Dtox_4139, MetaCyc_GHUF_4234_MONOMER, Dtox_4128, Dtox_4138, MetaCyc_GHUF_4223_MONOMER, MetaCyc_GHUF_4233_MONOMER, Dtox_2860, Dtox_4130, Dtox_4141, MetaCyc_GHUF_2930_MONOMER, MetaCyc_GHUF_4225_MONOMER